Pathway: Lipoic acid metabolism - Bacillus sp. KICET-3
KEGG pathway bakc00785
Organism: Bacillus sp. KICET-3 (Prokaryotes > Bacteria > Bacilli > Bacillus)
Projected from a reference pathway through KEGG orthologs, so not all of it need apply to this organism.
Only part of this genome's gene assignments is listed here.
Class: Metabolism > Metabolism of cofactors and vitamins

## Glycine cleavage system (module M00621, partly present)
Step 1: Glycine + Lipoylprotein => [Protein]-S8-aminomethyldihydrolipoyllysine + CO2. Reaction R03425.
Step 2: [Protein]-S8-aminomethyldihydrolipoyllysine + Tetrahydrofolate <=> Dihydrolipoylprotein + 5,10-Methylenetetrahydrofolate + Ammonia (R04125, EC 2.1.2.10). Catalysed by glycine cleavage system T protein (aminomethyltransferase): gcvT (R5H20_14940).
Step 3: Dihydrolipoylprotein <=> Lipoylprotein. Dihydrolipoylprotein + NAD+ <=> Lipoylprotein + NADH + H+ (R03815, EC 1.8.1.4). Catalysed by dihydrolipoyl dehydrogenase: lpdA (R5H20_08430), lpdA (R5H20_14695).
Step 4: From the substrate of step 2: Glycine + Tetrahydrofolate => Ammonia + 5,10-Methylenetetrahydrofolate. Glycine + Tetrahydrofolate + NAD+ <=> 5,10-Methylenetetrahydrofolate + Ammonia + CO2 + NADH + H+ (R01221, EC 1.4.1.27). Catalysed by dihydrolipoyl dehydrogenase: lpdA; glycine cleavage system T protein (aminomethyltransferase): gcvT.

## Further reactions
Pyruvate + Thiamin diphosphate => 2-(alpha-Hydroxyethyl)thiamine diphosphate. Pyruvate + Thiamin diphosphate <=> 2-(alpha-Hydroxyethyl)thiamine diphosphate + CO2 (R00014, EC 1.2.4.1). Catalysed by pyruvate dehydrogenase E1 component subunit beta: pdhB (R5H20_08420).
2-(alpha-Hydroxyethyl)thiamine diphosphate + Enzyme N6-(lipoyl)lysine <=> [Dihydrolipoyllysine-residue acetyltransferase] S-acetyldihydrolipoyllysine + Thiamin diphosphate (R03270, EC 1.2.4.1). Catalysed by pyruvate dehydrogenase E1 component subunit beta: pdhB.
Enzyme N6-(dihydrolipoyl)lysine <=> Enzyme N6-(lipoyl)lysine. Enzyme N6-(dihydrolipoyl)lysine + NAD+ <=> Enzyme N6-(lipoyl)lysine + NADH + H+ (R07618, EC 1.8.1.4). Catalysed by dihydrolipoyl dehydrogenase: lpdA.
2-Oxoglutarate + Thiamin diphosphate => 3-Carboxy-1-hydroxypropyl-ThPP. 2-Oxoglutarate + Thiamin diphosphate <=> 3-Carboxy-1-hydroxypropyl-ThPP + CO2 (R00621, EC 1.2.4.2). Catalysed by 2-oxoglutarate dehydrogenase E1 component: sucA (R5H20_13040).
3-Carboxy-1-hydroxypropyl-ThPP + Enzyme N6-(lipoyl)lysine <=> [Dihydrolipoyllysine-residue succinyltransferase] S-succinyldihydrolipoyllysine + Thiamin diphosphate (R03316, EC 1.2.4.2). Catalysed by 2-oxoglutarate dehydrogenase E1 component: sucA.
[Dihydrolipoyllysine-residue succinyltransferase] S-glutaryldihydrolipoyllysine => Enzyme N6-(dihydrolipoyl)lysine + Glutaryl-CoA. Glutaryl-CoA + Enzyme N6-(dihydrolipoyl)lysine <=> CoA + [Dihydrolipoyllysine-residue succinyltransferase] S-glutaryldihydrolipoyllysine (R02571, EC 2.3.1.61). Catalysed by 2-oxoglutarate dehydrogenase E2 component (dihydrolipoamide succinyltransferase): odhB (R5H20_13035).
[Dihydrolipoyllysine-residue succinyltransferase] S-succinyldihydrolipoyllysine => Succinyl-CoA + Enzyme N6-(dihydrolipoyl)lysine. Succinyl-CoA + Enzyme N6-(dihydrolipoyl)lysine <=> CoA + [Dihydrolipoyllysine-residue succinyltransferase] S-succinyldihydrolipoyllysine (R02570, EC 2.3.1.61). Catalysed by 2-oxoglutarate dehydrogenase E2 component (dihydrolipoamide succinyltransferase): odhB.
(R)-Lipoate => Lipoyl-AMP. ATP + (R)-Lipoate <=> Diphosphate + Lipoyl-AMP (R07770, EC 6.3.1.20). Catalysed by lipoate---protein ligase: lplJ (R5H20_06115).
Octanoic acid => [Lipoyl-carrier protein E2]-N6-octanoyl-L-lysine. ATP + Octanoic acid + Lipoyl-carrier protein E2 <=> [Lipoyl-carrier protein E2]-N6-octanoyl-L-lysine + AMP + Diphosphate (R12429, EC 6.3.1.20). Catalysed by lipoate---protein ligase: lplJ.
(R)-Lipoate => Lipoylprotein. ATP + (R)-Lipoate + Glycine cleavage system H <=> Lipoylprotein + AMP + Diphosphate (R12433, EC 6.3.1.20). Catalysed by lipoate---protein ligase: lplJ.
Dihydrolipoate => Dihydrolipoyl-AMP. ATP + Dihydrolipoate <=> Dihydrolipoyl-AMP + Diphosphate (R12434). Catalysed by lipoate---protein ligase: lplJ.
(R)-Lipoate => Enzyme N6-(lipoyl)lysine. ATP + (R)-Lipoate + Lipoyl-carrier protein E2 <=> Enzyme N6-(lipoyl)lysine + AMP + Diphosphate (R12449, EC 6.3.1.20). Catalysed by lipoate---protein ligase: lplJ.
